One subsystem of Path2Models BMID000000142387, a genome-scale metabolic model of Spirochaeta africana (strain ATCC 700263 / DSM 8902 / Z-7692): 2 reactions and 2 genes.
The model assigns no subsystems; reactions are grouped by the KEGG pathway of their KEGG reaction, so a group may be only a fragment of its pathway. Arrows are two-way because the pipeline did not curate directions.

1. Acetyl-CoA:acetyl-CoA C-acetyltransferase, EC 2.3.1.16, 2.3.1.9
   CoA + acetoacetyl-CoA(4-) <-> 2 acetyl-CoA(4-)  (intracellular)
   Genes: Spiaf_2588

2. L-2-aminoadipate:2-oxoglutarate aminotransferase, EC 2.6.1.39
   2-oxoglutarate + L-2-aminoadipate <-> 2-oxoadipate(2-) + L-glutamate  (intracellular)
   Genes: Spiaf_2242

Subsystem: Lysine degradation